BiGGr 562_15197: Transport, Inner Membrane (part 1 of 3)
Organism: Escherichia coli (genome 562.15197)
365 reactions and 263 genes.

reaction | equation | compartment | EC | gene rule | PMID
sucrose transport via PEP:Pyr  (periplasm) | phosphonatoenolpyruvate [cytosol] + sucrose [periplasm] => pyruvate [cytosol] + sucrose 6(F)-phosphate(2-) [cytosol] | several | - | JPFOGHPK_03876 and JPFOGHPK_03878 and JPFOGHPK_03877 and JPFOGHPK_03866 | -
pyruvate reversible transport via proton symport (periplasm) | hydron [periplasm] + pyruvate [periplasm] <=> hydron [cytosol] + pyruvate [cytosol] | several | - | - | -
2-oxoglutarate reversible transport via symport (periplasm) | 2-oxoglutarate(2-) [periplasm] + hydron [periplasm] <=> 2-oxoglutarate(2-) [cytosol] + hydron [cytosol] | several | - | JPFOGHPK_03622 | -
thymidine transport in via proton symport (periplasm) | hydron [periplasm] + thymidine [periplasm] <=> hydron [cytosol] + thymidine [cytosol] | several | - | JPFOGHPK_03888 | -
L-tryptophan reversible transport via proton symport (periplasm) | hydron [periplasm] + L-tryptophan zwitterion [periplasm] <=> hydron [cytosol] + L-tryptophan zwitterion [cytosol] | several | - | JPFOGHPK_02935 or JPFOGHPK_02373 or JPFOGHPK_04941 | -
L-tyrosine reversible transport via proton symport (periplasm) | hydron [periplasm] + L-tyrosine [periplasm] <=> hydron [cytosol] + L-tyrosine [cytosol] | several | - | JPFOGHPK_01716 or JPFOGHPK_04941 | -
Xanthosine transport via proton symport (periplasm) | hydron [periplasm] + xanthosine [periplasm] <=> hydron [cytosol] + xanthosine [cytosol] | several | - | JPFOGHPK_03888 | -
acetoacetate transport via proton symport  (periplasm) | acetoacetate [periplasm] + hydron [periplasm] <=> acetoacetate [cytosol] + hydron [cytosol] | several | - | JPFOGHPK_04058 | -
L-arabinose transport via proton symport (periplasm) | aldehydo-L-arabinose [periplasm] + hydron [periplasm] <=> aldehydo-L-arabinose [cytosol] + hydron [cytosol] | several | - | JPFOGHPK_03354 | -
L-arabinose transport via proton antiport (periplasm) | aldehydo-L-arabinose [cytosol] + hydron [periplasm] => aldehydo-L-arabinose [periplasm] + hydron [cytosol] | several | - | JPFOGHPK_01381 | -
L-arabinose transport via ABC system (periplasm) | aldehydo-L-arabinose [periplasm] + ATP(4-) [cytosol] + H2O [cytosol] => ADP(3-) [cytosol] + aldehydo-L-arabinose [cytosol] + hydron [cytosol] + phosphate [cytosol] | several | 3.6.3.17 | GAP | -
adenine transport via proton symport (reversible) (periplasm) | adenine [periplasm] + hydron [periplasm] <=> adenine [cytosol] + hydron [cytosol] | several | - | JPFOGHPK_02435 or JPFOGHPK_02368 or JPFOGHPK_02413 | -
adenosine transport in via proton symport (periplasm) | adenosine [periplasm] + hydron [periplasm] <=> adenosine [cytosol] + hydron [cytosol] | several | - | JPFOGHPK_03888 | -
allantoin transport in via proton symport (periplasm) | 1-(5-hydroxy-2-oxo-2,3-dihydroimidazol-4-yl)urea [periplasm] + hydron [periplasm] <=> 1-(5-hydroxy-2-oxo-2,3-dihydroimidazol-4-yl)urea [cytosol] + hydron [cytosol] | several | - | JPFOGHPK_00203 | -
L-asparagine reversible transport via proton symport (periplasm) | L-asparagine [periplasm] + hydron [periplasm] <=> L-asparagine [cytosol] + hydron [cytosol] | several | - | JPFOGHPK_01337 | -
L-fucose transport via proton symport (periplasm) | alpha-L-fucose [periplasm] + hydron [periplasm] <=> alpha-L-fucose [cytosol] + hydron [cytosol] | several | - | JPFOGHPK_03429 | -
D-galactarte transport via proton symport, reversible (periplasm) | galactarate(2-) [periplasm] + hydron [periplasm] <=> galactarate(2-) [cytosol] + hydron [cytosol] | several | - | JPFOGHPK_03441 or JPFOGHPK_02967 | -
cytidine transport in via proton symport (periplasm) | cytidine [periplasm] + hydron [periplasm] <=> cytidine [cytosol] + hydron [cytosol] | several | - | JPFOGHPK_03888 | -
acetate reversible transport via proton symport (periplasm) | acetate [periplasm] + hydron [periplasm] <=> acetate [cytosol] + hydron [cytosol] | several | - | JPFOGHPK_04837 | -
2-dehydro-3-deoxy-D-gluconate transport via proton symport, reversible (periplasm) | 2-dehydro-3-deoxy-D-gluconate [periplasm] + hydron [periplasm] <=> 2-dehydro-3-deoxy-D-gluconate [cytosol] + hydron [cytosol] | several | - | JPFOGHPK_02104 | -
Butyrate transport via proton symport, reversible (periplasm) | butyrate [periplasm] + hydron [periplasm] <=> butyrate [cytosol] + hydron [cytosol] | several | - | JPFOGHPK_04058 | -
L-carnitine outward transport (H+ antiport) | (R)-carnitine [periplasm] + hydron [periplasm] <=> (R)-carnitine [cytosol] + hydron [cytosol] | several | - | JPFOGHPK_04471 | -
D-carnitine outward transport (H+ antiport) | (S)-carnitine [periplasm] + hydron [periplasm] <=> (S)-carnitine [cytosol] + hydron [cytosol] | several | - | JPFOGHPK_04471 | -
L-carnitine/D-carnitine antiporter (periplasm) | (S)-carnitine [cytosol] + (R)-carnitine [periplasm] => (S)-carnitine [periplasm] + (R)-carnitine [cytosol] | several | - | JPFOGHPK_04868 | -
D-carnitine transport via ABC system (periplasm) | ATP(4-) [cytosol] + (S)-carnitine [periplasm] + H2O [cytosol] => ADP(3-) [cytosol] + (S)-carnitine [cytosol] + hydron [cytosol] + phosphate [cytosol] | several | - | JPFOGHPK_03570 and JPFOGHPK_03572 and JPFOGHPK_03571 | -
cronobetaine outward transport (H+ antiport) | (E)-4-(trimethylammonio)but-2-enoate [periplasm] + hydron [periplasm] <=> (E)-4-(trimethylammonio)but-2-enoate [cytosol] + hydron [cytosol] | several | - | JPFOGHPK_04471 | -
phenylacetaldehyde reversible transport via proton symport (periplasm) | hydron [periplasm] + phenylacetaldehyde [periplasm] <=> hydron [cytosol] + phenylacetaldehyde [cytosol] | several | - | - | -
L-lactate reversible transport via proton symport (periplasm) | hydron [periplasm] + (S)-lactate [periplasm] <=> hydron [cytosol] + (S)-lactate [cytosol] | several | - | JPFOGHPK_02484 or JPFOGHPK_03132 | -
Indole transport via proton symport, irreversible (periplasm) | hydron [cytosol] + 3H-indole [cytosol] => hydron [periplasm] + 3H-indole [periplasm] | several | - | (JPFOGHPK_02832 and JPFOGHPK_02833) and JPFOGHPK_03055 | -
succinate transport via proton symport (2 H) (periplasm) | 2 hydron [periplasm] + succinate(2-) [periplasm] => 2 hydron [cytosol] + succinate(2-) [cytosol] | several | - | JPFOGHPK_02566 or JPFOGHPK_04837 | -
L-proline reversible transport via proton symport (periplasm) | hydron [periplasm] + L-proline [periplasm] <=> hydron [cytosol] + L-proline [cytosol] | several | - | JPFOGHPK_04471 or JPFOGHPK_05236 | -
D-fructuronate transport via proton symport, reversible (periplasm) | D-fructofuranuronate [periplasm] + hydron [periplasm] <=> D-fructofuranuronate [cytosol] + hydron [cytosol] | several | - | JPFOGHPK_04747 | -
D-glycerate transport via proton symport, reversible (periplasm) | D-glycerate [periplasm] + hydron [periplasm] <=> D-glycerate [cytosol] + hydron [cytosol] | several | - | JPFOGHPK_02967 or JPFOGHPK_03441 | -
L-glutamate transport via proton symport, reversible (periplasm) | L-glutamate(1-) [periplasm] + hydron [periplasm] <=> L-glutamate(1-) [cytosol] + hydron [cytosol] | several | - | JPFOGHPK_04431 | -
4-aminobutyrate/glutamate antiport (periplasm) | gamma-aminobutyric acid [cytosol] + L-glutamate(1-) [periplasm] <=> gamma-aminobutyric acid [periplasm] + L-glutamate(1-) [cytosol] | several | - | JPFOGHPK_01361 | -
4-aminobutyrate transport in via proton symport (periplasm) | gamma-aminobutyric acid [periplasm] + hydron [periplasm] => gamma-aminobutyric acid [cytosol] + hydron [cytosol] | several | - | JPFOGHPK_03586 | -
3-hydroxycinnamic acid transport via proton symport, reversible (periplasm) | trans-3-coumarate [periplasm] + hydron [periplasm] <=> trans-3-coumarate [cytosol] + hydron [cytosol] | several | - | JPFOGHPK_05199 | -
L-histidine reversible transport via proton symport (periplasm) | hydron [periplasm] + L-histidine zwitterion [periplasm] <=> hydron [cytosol] + L-histidine zwitterion [cytosol] | several | - | JPFOGHPK_04941 | -
D-galacturonate transport via proton symport, reversible (periplasm) | aldehydo-D-galacturonate [periplasm] + hydron [periplasm] <=> aldehydo-D-galacturonate [cytosol] + hydron [cytosol] | several | - | JPFOGHPK_02996 | -
D-gluconate transport via proton symport, reversible (periplasm) | D-gluconate [periplasm] + hydron [periplasm] <=> D-gluconate [cytosol] + hydron [cytosol] | several | - | JPFOGHPK_04747 or JPFOGHPK_02665 or JPFOGHPK_02687 | -
D-glucarate transport via proton symport, reversible (periplasm) | D-glucarate(2-) [periplasm] + hydron [periplasm] <=> D-glucarate(2-) [cytosol] + hydron [cytosol] | several | - | JPFOGHPK_02967 or JPFOGHPK_03441 | -
3-phenylpropionate transport via proton symport, reversible (periplasm) | hydron [periplasm] + 3-phenylpropionate [periplasm] <=> hydron [cytosol] + 3-phenylpropionate [cytosol] | several | - | JPFOGHPK_03723 | -
D-glucuronate transport via proton symport, reversible (periplasm) | D-glucopyranuronate [periplasm] + hydron [periplasm] <=> D-glucopyranuronate [cytosol] + hydron [cytosol] | several | - | JPFOGHPK_02104 or JPFOGHPK_02996 | -
glycolate transport via proton symport, reversible (periplasm) | glycolate [periplasm] + hydron [periplasm] <=> glycolate [cytosol] + hydron [cytosol] | several | - | JPFOGHPK_02484 or JPFOGHPK_03132 | -
3-(3-hydroxyphenyl)propionate transport via proton symport, reversible (periplasm) | 3-(3-hydroxyphenyl)propanoate [periplasm] + hydron [periplasm] <=> 3-(3-hydroxyphenyl)propanoate [cytosol] + hydron [cytosol] | several | - | JPFOGHPK_05199 | -
hexanoate transport via proton symport, reversible (periplasm) | hydron [periplasm] + hexanoate [periplasm] <=> hydron [cytosol] + hexanoate [cytosol] | several | - | JPFOGHPK_04058 | -
D-lactate transport via proton symport (periplasm) | hydron [periplasm] + (R)-lactate [periplasm] <=> hydron [cytosol] + (R)-lactate [cytosol] | several | - | JPFOGHPK_02484 or JPFOGHPK_03132 | -
L-phenylalanine reversible transport via proton symport (periplasm) | hydron [periplasm] + L-phenylalanine zwitterion [periplasm] <=> hydron [cytosol] + L-phenylalanine zwitterion [cytosol] | several | - | JPFOGHPK_00236 or JPFOGHPK_04941 | -
5-Methylthio-D-ribose transport via proton symport (periplasm) | S-methyl-5-thio-D-ribofuranose [cytosol] + hydron [cytosol] => S-methyl-5-thio-D-ribofuranose [periplasm] + hydron [periplasm] | several | - | - | -
thymidine transport in via proton symport (periplasm) | hydron [periplasm] + thymidine [periplasm] => hydron [cytosol] + thymidine [cytosol] | several | - | JPFOGHPK_03243 or JPFOGHPK_03899 | -
3-hydroxypropionate transport via proton symport (periplasm) | 3-hydroxypropionate [cytosol] + hydron [cytosol] => 3-hydroxypropionate [periplasm] + hydron [periplasm] | several | - | - | -
uridine transport in via proton symport (periplasm) | hydron [periplasm] + uridine [periplasm] => hydron [cytosol] + uridine [cytosol] | several | - | JPFOGHPK_03888 | -
L-idonate transport via proton symport, reversible (periplasm) | hydron [periplasm] + L-idonate [periplasm] <=> hydron [cytosol] + L-idonate [cytosol] | several | 3.6.3 | GAP | -
5-Dehydro-D-gluconate transport via proton symport, reversible (periplasm) | 5-dehydro-D-gluconate [periplasm] + hydron [periplasm] <=> 5-dehydro-D-gluconate [cytosol] + hydron [cytosol] | several | - | GAP | -
p-aminobenzoyl glutamate:H+ symporter | N-(4-aminobenzoyl)-L-glutamate [periplasm] + hydron [periplasm] <=> N-(4-aminobenzoyl)-L-glutamate [cytosol] + hydron [cytosol] | several | - | GAP | -
N-acetylneuraminate proton symport (periplasm) | N-acetyl-beta-neuraminate [periplasm] + hydron [periplasm] => N-acetyl-beta-neuraminate [cytosol] + hydron [cytosol] | several | - | JPFOGHPK_02879 | -
adenosine transport in via proton symport (periplasm) | adenosine [periplasm] + hydron [periplasm] => adenosine [cytosol] + hydron [cytosol] | several | - | JPFOGHPK_03243 or JPFOGHPK_03899 | -
L-aspartate transport in via proton symport (periplasm) | L-aspartate(1-) [periplasm] + hydron [periplasm] => L-aspartate(1-) [cytosol] + hydron [cytosol] | several | - | JPFOGHPK_04431 | -
succinate:aspartate antiporter (periplasm) | L-aspartate(1-) [periplasm] + succinate(2-) [cytosol] <=> L-aspartate(1-) [cytosol] + succinate(2-) [periplasm] | several | - | JPFOGHPK_04508 or JPFOGHPK_04483 or JPFOGHPK_00296 | -
L-aspartate uptake via facillitated diffusion | L-aspartate(1-) [periplasm] <=> L-aspartate(1-) [cytosol] | several | - | JPFOGHPK_01079 | -
succinate:fumarate antiporter (periplasm) | fumarate(2-) [periplasm] + succinate(2-) [cytosol] <=> fumarate(2-) [cytosol] + succinate(2-) [periplasm] | several | - | JPFOGHPK_04483 or JPFOGHPK_00296 or JPFOGHPK_04508 | -
fumarate transport via diffusion in (periplasm) | fumarate(2-) [periplasm] <=> fumarate(2-) [cytosol] | several | - | JPFOGHPK_01079 | -
Tartrate/succinate antiporter (periplasm) | succinate(2-) [cytosol] + L-tartrate(2-) [periplasm] <=> succinate(2-) [periplasm] + L-tartrate(2-) [cytosol] | several | - | JPFOGHPK_03026 | -
Succintate transport via proton symport (3 H) (periplasm) | 3 hydron [periplasm] + succinate(2-) [periplasm] => 3 hydron [cytosol] + succinate(2-) [cytosol] | several | - | JPFOGHPK_04483 or JPFOGHPK_04508 | -
Citrate transport via succinate antiport (periplasm) | citrate(3-) [periplasm] + succinate(2-) [cytosol] => citrate(3-) [cytosol] + succinate(2-) [periplasm] | several | - | JPFOGHPK_00287 | -
citrate transport out via proton antiport (periplasm) | citrate(3-) [cytosol] + hydron [periplasm] => citrate(3-) [periplasm] + hydron [cytosol] | several | - | - | -
succinate:malate antiporter (periplasm) | (S)-malate(2-) [periplasm] + succinate(2-) [cytosol] <=> (S)-malate(2-) [cytosol] + succinate(2-) [periplasm] | several | - | JPFOGHPK_04508 or JPFOGHPK_04483 or JPFOGHPK_00296 | -
L-malate transport out via proton antiport (periplasm) | hydron [periplasm] + (S)-malate(2-) [cytosol] => hydron [cytosol] + (S)-malate(2-) [periplasm] | several | - | - | -
Malate transport via proton symport (2 H) (periplasm) | 2 hydron [periplasm] + (S)-malate(2-) [periplasm] => 2 hydron [cytosol] + (S)-malate(2-) [cytosol] | several | - | JPFOGHPK_02566 | -
Malate transport via proton symport (3 H) (periplasm) | 3 hydron [periplasm] + (S)-malate(2-) [periplasm] => 3 hydron [cytosol] + (S)-malate(2-) [cytosol] | several | - | JPFOGHPK_04483 or JPFOGHPK_04508 | -
succinate:D-tartrate antiporter (periplasm) | succinate(2-) [cytosol] + D-tartrate(2-) [periplasm] <=> succinate(2-) [periplasm] + D-tartrate(2-) [cytosol] | several | - | JPFOGHPK_04483 | -
succinate transport via diffusion in (periplasm) | succinate(2-) [periplasm] <=> succinate(2-) [cytosol] | several | - | JPFOGHPK_01079 | -
Aspartate transport via proton symport (2 H) (periplasm) | L-aspartate(1-) [periplasm] + 2 hydron [periplasm] => L-aspartate(1-) [cytosol] + 2 hydron [cytosol] | several | - | JPFOGHPK_02566 | -
L-asparate transport via proton symport (3 H) (periplasm) | L-aspartate(1-) [periplasm] + 3 hydron [periplasm] => L-aspartate(1-) [cytosol] + 3 hydron [cytosol] | several | - | JPFOGHPK_04508 or JPFOGHPK_04483 | -
deoxyguanosine transport in via proton symport (periplasm) | 2'-deoxyguanosine [periplasm] + hydron [periplasm] => 2'-deoxyguanosine [cytosol] + hydron [cytosol] | several | - | JPFOGHPK_03243 | -
deoxyinosine transport in via proton symport (periplasm) | 2'-deoxyinosine [periplasm] + hydron [periplasm] => 2'-deoxyinosine [cytosol] + hydron [cytosol] | several | - | JPFOGHPK_03243 | -
deoxyuridine transport in via proton symport (periplasm) | 2'-deoxyuridine [periplasm] + hydron [periplasm] => 2'-deoxyuridine [cytosol] + hydron [cytosol] | several | - | JPFOGHPK_03899 or JPFOGHPK_03243 | -
D-galactose transport in via proton symport (periplasm) | alpha-D-galactose [periplasm] + hydron [periplasm] => alpha-D-galactose [cytosol] + hydron [cytosol] | several | - | JPFOGHPK_03267 | -
Fumarate transport via proton symport (2 H) (periplasm) | fumarate(2-) [periplasm] + 2 hydron [periplasm] => fumarate(2-) [cytosol] + 2 hydron [cytosol] | several | - | JPFOGHPK_02566 | -
Fumarate transport via proton symport (3 H) (periplasm) | fumarate(2-) [periplasm] + 3 hydron [periplasm] => fumarate(2-) [cytosol] + 3 hydron [cytosol] | several | - | JPFOGHPK_04508 or JPFOGHPK_04483 or JPFOGHPK_00296 | -
cytosine transport in via proton symport (periplasm) | cytosine [periplasm] + hydron [periplasm] => cytosine [cytosol] + hydron [cytosol] | several | - | JPFOGHPK_05186 | -
cytidine transport in via proton symport (periplasm) | cytidine [periplasm] + hydron [periplasm] => cytidine [cytosol] + hydron [cytosol] | several | - | JPFOGHPK_03899 or JPFOGHPK_03243 | -
deoxyadenosine transport in via proton symport (periplasm) | 2'-deoxyadenosine [periplasm] + hydron [periplasm] => 2'-deoxyadenosine [cytosol] + hydron [cytosol] | several | - | JPFOGHPK_03899 or JPFOGHPK_03243 | -
deoxycytidine transport in via proton symport (periplasm) | 2'-deoxycytidine [periplasm] + hydron [periplasm] => 2'-deoxycytidine [cytosol] + hydron [cytosol] | several | - | JPFOGHPK_03899 or JPFOGHPK_03243 | -
Lysine/Cadaverine antiporter (periplasm) | cadaverine(2+) [cytosol] + hydron [periplasm] + L-lysinium(1+) [periplasm] => cadaverine(2+) [periplasm] + hydron [cytosol] + L-lysinium(1+) [cytosol] | several | - | JPFOGHPK_04502 | -
L-lysine transport out via proton antiport (cytoplasm to periplasm) | hydron [periplasm] + L-lysinium(1+) [cytosol] => hydron [cytosol] + L-lysinium(1+) [periplasm] | several | - | JPFOGHPK_03292 or JPFOGHPK_00594 | -
L-lysine transport via ABC system (periplasm) | ATP(4-) [cytosol] + H2O [cytosol] + L-lysinium(1+) [periplasm] => ADP(3-) [cytosol] + hydron [cytosol] + L-lysinium(1+) [cytosol] + phosphate [cytosol] | several | 3.6.3.21 | JPFOGHPK_03977 and JPFOGHPK_03979 and JPFOGHPK_03975 and JPFOGHPK_03978 | -
L-lysine transport in via proton symport (periplasm) | hydron [periplasm] + L-lysinium(1+) [periplasm] => hydron [cytosol] + L-lysinium(1+) [cytosol] | several | - | JPFOGHPK_04129 | -
enterochelin transport (secretion) | enterobactin [cytosol] + hydron [periplasm] => enterobactin [periplasm] + hydron [cytosol] | several | - | JPFOGHPK_00263 | -
putrescine transport in via proton symport | hydron [periplasm] + 1,4-butanediammonium [periplasm] => hydron [cytosol] + 1,4-butanediammonium [cytosol] | several | - | JPFOGHPK_00367 or JPFOGHPK_01987 | -
putrescine/ornithine antiporter (periplasm) | L-ornithinium(1+) [cytosol] + 1,4-butanediammonium [periplasm] <=> L-ornithinium(1+) [periplasm] + 1,4-butanediammonium [cytosol] | several | - | JPFOGHPK_00367 | -
ornithine transport via ABC system (periplasm) | ATP(4-) [cytosol] + H2O [cytosol] + L-ornithinium(1+) [periplasm] => ADP(3-) [cytosol] + hydron [cytosol] + L-ornithinium(1+) [cytosol] + phosphate [cytosol] | several | 3.6.3.21 | JPFOGHPK_03978 and JPFOGHPK_03977 and JPFOGHPK_03979 and JPFOGHPK_03975 | -
arginine/ornithine antiporter (periplasm) | L-argininium(1+) [periplasm] + L-ornithinium(1+) [cytosol] <=> L-argininium(1+) [cytosol] + L-ornithinium(1+) [periplasm] | several | - | JPFOGHPK_01422 | -
Arginine/agmatine antiport (periplasm) | agmatinium(2+) [cytosol] + L-argininium(1+) [periplasm] <=> agmatinium(2+) [periplasm] + L-argininium(1+) [cytosol] | several | - | JPFOGHPK_04476 | -
L-arginine transport out via proton antiport (cytoplasm to periplasm) | L-argininium(1+) [cytosol] + hydron [periplasm] => L-argininium(1+) [periplasm] + hydron [cytosol] | several | - | JPFOGHPK_03292 | -
L-arginine transport via ABC system (periplasm) | L-argininium(1+) [periplasm] + ATP(4-) [cytosol] + H2O [cytosol] => ADP(3-) [cytosol] + L-argininium(1+) [cytosol] + hydron [cytosol] + phosphate [cytosol] | several | 3.6.3.21 | (JPFOGHPK_03977 and JPFOGHPK_03979 and JPFOGHPK_03975 and JPFOGHPK_03978) or (JPFOGHPK_00584 and JPFOGHPK_00580 and JPFOGHPK_00583 and JPFOGHPK_00582 and JPFOGHPK_00581) | -
Lipoate transport via proton symport (periplasm) | hydron [periplasm] + (R)-lipoic acid [periplasm] => hydron [cytosol] + (R)-lipoic acid [cytosol] | several | - | - | -
shikimate transport in via proton symport (periplasm) | hydron [periplasm] + shikimate [periplasm] => hydron [cytosol] + shikimate [cytosol] | several | - | JPFOGHPK_01919 | -
melibiose transport in via symport (periplasm) | hydron [periplasm] + melibiose [periplasm] => hydron [cytosol] + melibiose [cytosol] | several | - | JPFOGHPK_05189 | -
melibiose transport in via antiport (periplasm) | hydron [periplasm] + melibiose [cytosol] => hydron [cytosol] + melibiose [periplasm] | several | - | JPFOGHPK_01381 | -
L-rhamnose transport via proton symport (periplasm) | hydron [periplasm] + L-rhamnopyranose [periplasm] => hydron [cytosol] + L-rhamnopyranose [cytosol] | several | - | JPFOGHPK_02106 | -
inosine transport in via proton symport (periplasm) | hydron [periplasm] + inosine [periplasm] => hydron [cytosol] + inosine [cytosol] | several | - | JPFOGHPK_03243 or JPFOGHPK_03888 or JPFOGHPK_03899 | -
inosine transport out via proton antiport (perisplasm) | hydron [periplasm] + inosine [cytosol] => hydron [cytosol] + inosine [periplasm] | several | - | JPFOGHPK_02417 | -
L-Lyxose transport via proton symport (periplasm) | hydron [periplasm] + L-lyxopyranose [periplasm] => hydron [cytosol] + L-lyxopyranose [cytosol] | several | - | JPFOGHPK_02106 | -
S-methylmethionine permease (periplasm) | hydron [periplasm] + S-methyl-L-methionine [periplasm] => hydron [cytosol] + S-methyl-L-methionine [cytosol] | several | - | JPFOGHPK_00133 | -
Lactose transport via proton aniport (periplasm) | hydron [periplasm] + lactose [cytosol] => hydron [cytosol] + lactose [periplasm] | several | - | JPFOGHPK_01381 or JPFOGHPK_04116 | -
Lactose transport via proton symport (periplasm) | hydron [periplasm] + lactose [periplasm] => hydron [cytosol] + lactose [cytosol] | several | - | JPFOGHPK_05189 | -
D-glucose transport in via proton symport (periplasm) | D-glucopyranose [periplasm] + hydron [periplasm] => D-glucopyranose [cytosol] + hydron [cytosol] | several | - | JPFOGHPK_03267 | -
xanthine transport in via proton symport (periplasm) | hydron [periplasm] + 7H-xanthine [periplasm] => hydron [cytosol] + 7H-xanthine [cytosol] | several | - | JPFOGHPK_03331 or JPFOGHPK_02435 or JPFOGHPK_03326 | -
xanthine reversible transport (periplasm) | 7H-xanthine [periplasm] <=> 7H-xanthine [cytosol] | several | - | - | -
guanine transport in via proton symport (periplasm) | guanine [periplasm] + hydron [periplasm] => guanine [cytosol] + hydron [cytosol] | several | - | JPFOGHPK_02435 | -
Guanine transport via diffusion (periplasm) | guanine [periplasm] <=> guanine [cytosol] | several | - | JPFOGHPK_03329 or JPFOGHPK_04416 | -
formate transport via proton symport (uptake only, periplasm) | formate [periplasm] + hydron [periplasm] => formate [cytosol] + hydron [cytosol] | several | - | JPFOGHPK_00672 | -
formate transport via diffusion (cytoplasm to periplasm) | formate [cytosol] => formate [periplasm] | several | - | JPFOGHPK_00672 | -
manganese (Mn+2) transport in via proton symport (periplasm) | hydron [periplasm] + manganese(2+) [periplasm] => hydron [cytosol] + manganese(2+) [cytosol] | several | - | JPFOGHPK_03900 | -
manganese transport in via permease (no H+) | manganese(2+) [cytosol] => manganese(2+) [periplasm] | several | - | JPFOGHPK_01634 | -
L-homoserineserine efflux via proton symport | hydron [periplasm] + L-homoserine [cytosol] => hydron [cytosol] + L-homoserine [periplasm] | several | - | JPFOGHPK_00488 or JPFOGHPK_02259 | -
uracil transport in via proton symport (periplasm) | hydron [periplasm] + uracil [periplasm] => hydron [cytosol] + uracil [cytosol] | several | - | JPFOGHPK_03818 or JPFOGHPK_00813 | -
uracil export via facillitated diffusion (periplasm) | uracil [cytosol] => uracil [periplasm] | several | - | - | -
guanosine transport in via proton symport (periplasm) | guanosine [periplasm] + hydron [periplasm] => guanosine [cytosol] + hydron [cytosol] | several | - | JPFOGHPK_03243 | -
guanosine transport out via proton antiport (periplasm) | guanosine [cytosol] + hydron [periplasm] => guanosine [periplasm] + hydron [cytosol] | several | - | JPFOGHPK_02417 | -
2,3-diaminopropionate transport in via proton symport | 2,3-diaminopropionate [periplasm] + hydron [periplasm] => 2,3-diaminopropionate [cytosol] + hydron [cytosol] | several | - | - | -
Glycine betaine transport via proton symport (periplasm) | glycine betaine [periplasm] + hydron [periplasm] => glycine betaine [cytosol] + hydron [cytosol] | several | - | JPFOGHPK_04471 | -
Glycine betaine transport via proton antiport (periplasm) | glycine betaine [cytosol] + hydron [periplasm] => glycine betaine [periplasm] + hydron [cytosol] | several | - | JPFOGHPK_01803 | -
Glycine betaine transport via ABC system (periplasm) | ATP(4-) [cytosol] + glycine betaine [periplasm] + H2O [cytosol] => ADP(3-) [cytosol] + glycine betaine [cytosol] + hydron [cytosol] + phosphate [cytosol] | several | - | (JPFOGHPK_04153 and JPFOGHPK_04155 and JPFOGHPK_04154 and JPFOGHPK_04156) or (JPFOGHPK_03572 and JPFOGHPK_03570 and JPFOGHPK_03571) | -
D-galactonate transport via proton symport (periplasm) | D-galactonate [periplasm] + hydron [periplasm] => D-galactonate [cytosol] + hydron [cytosol] | several | - | JPFOGHPK_02390 | -
D-serine transport in via proton symport (periplasm) | hydron [periplasm] + D-serine [periplasm] => hydron [cytosol] + D-serine [cytosol] | several | - | JPFOGHPK_04587 | -
L-threonine efflux transport via proton antiport (periplasm) | hydron [periplasm] + L-threonine zwitterion [cytosol] => hydron [cytosol] + L-threonine zwitterion [periplasm] | several | - | JPFOGHPK_00488 or JPFOGHPK_02261 | -
L-threonine transport via ABC system (periplasm) | ATP(4-) [cytosol] + H2O [cytosol] + L-threonine zwitterion [periplasm] => ADP(3-) [cytosol] + hydron [cytosol] + phosphate [cytosol] + L-threonine zwitterion [cytosol] | several | - | JPFOGHPK_02650 and JPFOGHPK_02651 and JPFOGHPK_02644 and JPFOGHPK_02649 and JPFOGHPK_02652 | -
L-threonine  via sodium symport (periplasm) | sodium(1+) [periplasm] + L-threonine zwitterion [periplasm] => sodium(1+) [cytosol] + L-threonine zwitterion [cytosol] | several | - | JPFOGHPK_03000 | -
L-threonine reversible transport via proton symport (periplasm) | hydron [periplasm] + L-threonine zwitterion [periplasm] => hydron [cytosol] + L-threonine zwitterion [cytosol] | several | - | JPFOGHPK_02973 | -
Orotate transport via proton symport (2 H) (periplasm) | 2 hydron [periplasm] + orotate [periplasm] => 2 hydron [cytosol] + orotate [cytosol] | several | - | JPFOGHPK_02566 | -
D-Malate transport via proton symport (2 H) (periplasm) | 2 hydron [periplasm] + (R)-malate(2-) [periplasm] => 2 hydron [cytosol] + (R)-malate(2-) [cytosol] | several | - | JPFOGHPK_02566 | -
choline transport via proton symport (periplasm) | choline [periplasm] + hydron [periplasm] => choline [cytosol] + hydron [cytosol] | several | - | JPFOGHPK_05165 | -
choline transport via proton antiport (periplasm) | choline [cytosol] + hydron [periplasm] => choline [periplasm] + hydron [cytosol] | several | - | JPFOGHPK_01803 | -
choline transport via ABC system (periplasm) | ATP(4-) [cytosol] + choline [periplasm] + H2O [cytosol] => ADP(3-) [cytosol] + choline [cytosol] + hydron [cytosol] + phosphate [cytosol] | several | - | JPFOGHPK_04155 and JPFOGHPK_04156 and JPFOGHPK_04153 and JPFOGHPK_04154 | -
L-phenylalanine transport out (periplasm) | L-phenylalanine zwitterion [cytosol] => L-phenylalanine zwitterion [periplasm] | several | - | JPFOGHPK_01347 | -
L-tyrosine transport out (periplasm) | L-tyrosine [cytosol] => L-tyrosine [periplasm] | several | - | JPFOGHPK_01347 | -
L-tryptophan transport out (periplasm) | L-tryptophan zwitterion [cytosol] => L-tryptophan zwitterion [periplasm] | several | - | JPFOGHPK_01347 | -